One subsystem of 490.259 (emmamglass/ProbioticsAndWomensHealth), a genome-scale metabolic model of Neisseria sicca: 19 reactions and 22 genes.
The model file names no subsystems; reactions are grouped by the subsystem or pathway that their identifiers have in BiGG, VMH, KEGG or MetaCyc, so a group may be only a fragment of its pathway.
Identifiers like ptp:RCA23_c30470 are KEGG genes, often of other species, which seem to stand in for this genome's matching genes.

1. Shikimate 5-Dehydrogenase, EC 1.1.1.25, 1.1.1.282
   Shikimate + NADP <=> 3-Dehydroshikimate + NADPH + H+  (cytosol)
   Genes: ptp:RCA23_c30470 or nsi:A6J88_13765

2. 3-DEHYDROQUINATE-DEHYDRATASE-RXN, EC 4.2.1.10
   5-Dehydroquinate <=> H2O + 3-Dehydroshikimate  (cytosol)
   Genes: nmj:NM96_02755

3. Dahpsyn-Rxn.N, EC 2.5.1.54, 4.1.2.15
   H2O + Phosphoenolpyruvate + D-Erythrose4-phosphate => Phosphate + DAHP  (cytosol)
   Genes: nsi:A6J88_05685 or nmj:NM96_01520

4. 3-Dehydroquinate-Synthase-Rxn.D, EC 4.2.3.4
   DAHP => 5-Dehydroquinate + Phosphate  (cytosol)
   Genes: nmj:NM96_13150

5. L-Arogenate hydro-lyase (decarboxylating), EC 4.2.1.51, 4.2.1.91
   Pretyrosine + H+ => L-Phenylalanine + H2O + CO2  (cytosol)
   Genes: bbay:A4V04_08065 or nmj:NM96_07800 or dho:Dia5BBH33_14200

6. ATP:shikimate 3-phosphotransferase, EC 2.7.1.71
   ATP + Shikimate <=> ADP + H+ + 3-phosphoshikimate  (cytosol)
   Genes: nsi:A6J88_04935

7. 3-Phosphoshikimate 1-Carboxyvinyltransferase, EC 2.5.1.19
   3-phosphoshikimate + Phosphoenolpyruvate => Phosphate + 5-O--1-Carboxyvinyl-3-phosphoshikimate  (cytosol)
   Genes: nsi:A6J88_09400

8. Chorismate Synthase, EC 4.2.3.5
   5-O--1-Carboxyvinyl-3-phosphoshikimate => Chorismate + Phosphate  (cytosol)
   Genes: nel:NELON_05825

9. ANS, EC 4.1.3.27
   L-Glutamine + Chorismate => Pyruvate + L-Glutamate + H+ + Anthranilate  (cytosol)
   Genes: nmj:NM96_03985 or nsi:A6J88_10530

10. ANPRT, EC 2.4.2.18
   Anthranilate + PRPP => N-5-phosphoribosyl-anthranilate + PPi + H+  (cytosol)
   Genes: daa:AKL17_1428 or nsi:A6J88_10525

11. Pra Isomerase, EC 5.3.1.24
   N-5-phosphoribosyl-anthranilate <=> 1-(2-carboxyphenylamino)-1-deoxyribulose 5-phosphate  (cytosol)
   Genes: nsi:A6J88_00125

12. 1-(2-Carboxyphenylamino)-1-deoxy-D-ribulose-5-phosphate, EC 4.1.1.48
   1-(2-carboxyphenylamino)-1-deoxyribulose 5-phosphate + H+ => Indoleglycerol phosphate + H2O + CO2  (cytosol)
   Genes: nsi:A6J88_02455

13. (1S,2R)-1-C-(Indol-3-Yl)Glycerol 3-Phosphate D-Glyceraldehyde-3-Phosphate-Lyase, EC 4.1.2.8, 4.2.1.20
   Indoleglycerol phosphate <=> indol + Glyceraldehyde3-phosphate  (cytosol)
   Genes: nsi:A6J88_07065 or nsi:A6J88_13665

14. L-Serine hydro-lyase (adding indoleglycerol-phosphate), EC 4.2.1.122, 4.2.1.20
   L-Serine + indol => L-Tryptophan + H2O  (cytosol)
   Genes: nsi:A6J88_07065 or nsi:A6J88_13665

15. Chorismate Pyruvate-Lyase (Amino-Accepting; Anthranilate-Forming), EC 4.1.3.27
   NH3 + Chorismate => H2O + Pyruvate + H+ + Anthranilate  (cytosol)
   Genes: nmj:NM96_03985 or nsi:A6J88_10530

16. Chorismate Mutase, EC 5.4.99.5
   Chorismate => Prephenate  (cytosol)
   Genes: nmj:NM96_07800

17. Prephenate Dehydrogenase, EC 1.3.1.12
   Prephenate + NAD => p-hydroxyphenylpyruvate + NADH + CO2  (cytosol)
   Genes: nsi:A6J88_05965

18. Prephenate Dehydratase, EC 4.2.1.51, 4.2.1.91
   H+ + Prephenate => Phenylpyruvate + H2O + CO2  (cytosol)
   Genes: bbay:A4V04_08065 or nmj:NM96_07800 or dho:Dia5BBH33_14200

19. L-arogenate:2-oxoglutarate aminotransferase, EC 2.6.1.57, 2.6.1.78
   Oxaloacetate + Pretyrosine <=> L-Aspartate + Prephenate  (cytosol)
   Genes: nmj:NM96_00930

Subsystem: Phenylalanine, tyrosine and tryptophan biosynthesis